A KEGG organism pathway
Organism: Bacillus velezensis NAU-B3 (Prokaryotes > Bacteria > Bacilli > Bacillus) (part 1 of 3)
Projected from a reference pathway through KEGG orthologs, so not all of it need apply to this organism.

Reaction sequence 1:
(1) Pyruvate <=> (S)-2-Acetolactate. (S)-2-Acetolactate + CO2 <=> 2 Pyruvate (R00226, EC 2.2.1.6). Catalysed by acetolactate synthase I/II/III large subunit: ilvB (BAPNAU_1021), alsS (BAPNAU_3514); acetolactate synthase I/III small subunit: ilvH (BAPNAU_1022).
(2) (S)-2-Acetolactate <=> 3-Hydroxy-3-methyl-2-oxobutanoic acid (R05071, EC 1.1.1.86). Catalysed by ketol-acid reductoisomerase: ilvC (BAPNAU_1023).
(3) 3-Hydroxy-3-methyl-2-oxobutanoic acid <=> (R)-2,3-Dihydroxy-3-methylbutanoate. (R)-2,3-Dihydroxy-3-methylbutanoate + NADP+ <=> 3-Hydroxy-3-methyl-2-oxobutanoic acid + NADPH + H+ (R04440, EC 1.1.1.86). Catalysed by ketol-acid reductoisomerase: ilvC.
* Alternative to steps 2-3: (S)-2-Acetolactate => (R)-2,3-Dihydroxy-3-methylbutanoate. (R)-2,3-Dihydroxy-3-methylbutanoate + NADP+ <=> (S)-2-Acetolactate + NADPH + H+ (R04439, EC 1.1.1.86). Catalysed by ketol-acid reductoisomerase: ilvC.
(4) (R)-2,3-Dihydroxy-3-methylbutanoate <=> 3-Methyl-2-oxobutanoic acid. (R)-2,3-Dihydroxy-3-methylbutanoate <=> 3-Methyl-2-oxobutanoic acid + H2O (R04441, EC 4.2.1.9). Catalysed by dihydroxy-acid dehydratase: ilvD (BAPNAU_1728).
(5) 3-Methyl-2-oxobutanoic acid <=> L-Valine. L-Valine + 2-Oxoglutarate <=> 3-Methyl-2-oxobutanoic acid + L-Glutamate (R01214, EC 2.6.1.42). Catalysed by branched-chain amino acid aminotransferase: ybgE (BAPNAU_0222), ywaA (BAPNAU_3771).
(6) New starting compound: 2-Oxobutanoate <=> (S)-2-Aceto-2-hydroxybutanoate. Pyruvate + 2-Oxobutanoate <=> (S)-2-Aceto-2-hydroxybutanoate + CO2 (R08648, EC 2.2.1.6). Catalysed by acetolactate synthase I/II/III large subunit: ilvB, alsS; acetolactate synthase I/III small subunit: ilvH.
(7) (S)-2-Aceto-2-hydroxybutanoate <=> (R)-3-Hydroxy-3-methyl-2-oxopentanoate (R05069, EC 1.1.1.86). Catalysed by ketol-acid reductoisomerase: ilvC.
(8) (R)-3-Hydroxy-3-methyl-2-oxopentanoate <=> (R)-2,3-Dihydroxy-3-methylpentanoate. (R)-2,3-Dihydroxy-3-methylpentanoate + NADP+ <=> (R)-3-Hydroxy-3-methyl-2-oxopentanoate + NADPH + H+ (R05068, EC 1.1.1.86). Catalysed by ketol-acid reductoisomerase: ilvC.
(9) (R)-2,3-Dihydroxy-3-methylpentanoate <=> (S)-3-Methyl-2-oxopentanoic acid. (R)-2,3-Dihydroxy-3-methylpentanoate <=> (S)-3-Methyl-2-oxopentanoic acid + H2O (R05070, EC 4.2.1.9). Catalysed by dihydroxy-acid dehydratase: ilvD.
(10) (S)-3-Methyl-2-oxopentanoic acid <=> L-Isoleucine. L-Isoleucine + 2-Oxoglutarate <=> (S)-3-Methyl-2-oxopentanoic acid + L-Glutamate (R02199, EC 2.6.1.42). Catalysed by branched-chain amino acid aminotransferase: ybgE, ywaA.

Reaction sequence 2:
(1) 5-Phospho-alpha-D-ribose 1-diphosphate <=> 1-(5-Phospho-D-ribosyl)-ATP. 1-(5-Phospho-D-ribosyl)-ATP + Diphosphate <=> ATP + 5-Phospho-alpha-D-ribose 1-diphosphate (R01071, EC 2.4.2.17). Catalysed by ATP phosphoribosyltransferase: hisG (BAPNAU_3403); ATP phosphoribosyltransferase regulatory subunit: hisZ (BAPNAU_3404).
(2) 1-(5-Phospho-D-ribosyl)-ATP <=> Phosphoribosyl-AMP. 1-(5-Phospho-D-ribosyl)-ATP + H2O <=> Phosphoribosyl-AMP + Diphosphate (R04035, EC 3.6.1.31). Catalysed by phosphoribosyl-AMP cyclohydrolase / phosphoribosyl-ATP pyrophosphohydrolase: hisI (BAPNAU_3397).
(3) Phosphoribosyl-AMP <=> 5-(5-Phospho-D-ribosylaminoformimino)-1-(5-phosphoribosyl)-imidazole-4-carboxamide. Phosphoribosyl-AMP + H2O <=> 5-(5-Phospho-D-ribosylaminoformimino)-1-(5-phosphoribosyl)-imidazole-4-carboxamide (R04037, EC 3.5.4.19). Catalysed by phosphoribosyl-AMP cyclohydrolase / phosphoribosyl-ATP pyrophosphohydrolase: hisI.
(4) 5-(5-Phospho-D-ribosylaminoformimino)-1-(5-phosphoribosyl)-imidazole-4-carboxamide <=> N-(5'-Phospho-D-1'-ribulosylformimino)-5-amino-1-(5''-phospho-D-ribosyl)-4-imidazolecarboxamide (R04640, EC 5.3.1.16). Catalysed by phosphoribosylformimino-5-aminoimidazole carboxamide ribotide isomerase: hisA (BAPNAU_3399).
(5) N-(5'-Phospho-D-1'-ribulosylformimino)-5-amino-1-(5''-phospho-D-ribosyl)-4-imidazolecarboxamide <=> D-erythro-1-(Imidazol-4-yl)glycerol 3-phosphate. N-(5'-Phospho-D-1'-ribulosylformimino)-5-amino-1-(5''-phospho-D-ribosyl)-4-imidazolecarboxamide + L-Glutamine <=> D-erythro-1-(Imidazol-4-yl)glycerol 3-phosphate + 1-(5'-Phosphoribosyl)-5-amino-4-imidazolecarboxamide + L-Glutamate (R04558, EC 4.3.2.10). Catalysed by imidazole glycerol-phosphate synthase subunit HisF: hisF (BAPNAU_3398); imidazole glycerol-phosphate synthase subunit HisH: hisH (BAPNAU_3400).
(6) D-erythro-1-(Imidazol-4-yl)glycerol 3-phosphate <=> 3-(Imidazol-4-yl)-2-oxopropyl phosphate. D-erythro-1-(Imidazol-4-yl)glycerol 3-phosphate <=> 3-(Imidazol-4-yl)-2-oxopropyl phosphate + H2O (R03457, EC 4.2.1.19). Catalysed by imidazoleglycerol-phosphate dehydratase: hisB (BAPNAU_3401).
(7) 3-(Imidazol-4-yl)-2-oxopropyl phosphate <=> L-Histidinol phosphate. L-Histidinol phosphate + 2-Oxoglutarate <=> 3-(Imidazol-4-yl)-2-oxopropyl phosphate + L-Glutamate (R03243, EC 2.6.1.9). Catalysed by histidinol-phosphate aminotransferase: hisC (BAPNAU_1509).
(8) L-Histidinol phosphate <=> L-Histidinol. L-Histidinol phosphate + H2O <=> L-Histidinol + Orthophosphate (R03013, EC 3.1.3.15). Catalysed by histidinol-phosphatase (PHP family): hisJ (BAPNAU_0895).
(9) L-Histidinol <=> L-Histidinal. L-Histidinol + NAD+ <=> L-Histidinal + NADH + H+ (R03012, EC 1.1.1.23). Catalysed by histidinol dehydrogenase: hisD (BAPNAU_3402).
(10) L-Histidinal <=> L-Histidine. L-Histidinal + H2O + NAD+ <=> L-Histidine + NADH + H+ (R01163, EC 1.1.1.23). Catalysed by histidinol dehydrogenase: hisD.

Reaction sequence 3:
(1) GTP <=> 2,5-Diamino-6-(5-phospho-D-ribosylamino)pyrimidin-4(3H)-one. GTP + 4 H2O <=> Formate + 2,5-Diamino-6-(5-phospho-D-ribosylamino)pyrimidin-4(3H)-one + 2 Orthophosphate (R00425, EC 3.5.4.25). Catalysed by 3,4-dihydroxy 2-butanone 4-phosphate synthase / GTP cyclohydrolase II: ribA (BAPNAU_1447).
(2) 2,5-Diamino-6-(5-phospho-D-ribosylamino)pyrimidin-4(3H)-one <=> 5-Amino-6-(5'-phosphoribosylamino)uracil. 2,5-Diamino-6-(5-phospho-D-ribosylamino)pyrimidin-4(3H)-one + H2O <=> 5-Amino-6-(5'-phosphoribosylamino)uracil + Ammonia (R03459, EC 3.5.4.26). Catalysed by diaminohydroxyphosphoribosylaminopyrimidine deaminase / 5-amino-6-(5-phosphoribosylamino)uracil reductase: ribD (BAPNAU_1445).
(3) 5-Amino-6-(5'-phosphoribosylamino)uracil <=> 5-Amino-6-(5'-phospho-D-ribitylamino)uracil. 5-Amino-6-(5'-phospho-D-ribitylamino)uracil + NADP+ <=> 5-Amino-6-(5'-phosphoribosylamino)uracil + NADPH + H+ (R03458, EC 1.1.1.193). Catalysed by diaminohydroxyphosphoribosylaminopyrimidine deaminase / 5-amino-6-(5-phosphoribosylamino)uracil reductase: ribD.
(4) 5-Amino-6-(5'-phospho-D-ribitylamino)uracil <=> 5-Amino-6-(1-D-ribitylamino)uracil. 5-Amino-6-(5'-phospho-D-ribitylamino)uracil + H2O <=> 5-Amino-6-(1-D-ribitylamino)uracil + Orthophosphate (R07280, EC 3.1.3.104). Catalysed by 5-amino-6-(5-phospho-D-ribitylamino)uracil phosphatase: BAPNAU_0369, BAPNAU_2682, ywtE (BAPNAU_3495).
(5) New starting compound: D-Ribulose 5-phosphate <=> L-3,4-Dihydroxybutan-2-one 4-phosphate. D-Ribulose 5-phosphate <=> L-3,4-Dihydroxybutan-2-one 4-phosphate + Formate (R07281, EC 4.1.99.12). Catalysed by 3,4-dihydroxy 2-butanone 4-phosphate synthase / GTP cyclohydrolase II: ribA.
(6) 5-Amino-6-(1-D-ribitylamino)uracil + L-3,4-Dihydroxybutan-2-one 4-phosphate <=> 6,7-Dimethyl-8-(D-ribityl)lumazine. 5-Amino-6-(1-D-ribitylamino)uracil + L-3,4-Dihydroxybutan-2-one 4-phosphate <=> 6,7-Dimethyl-8-(D-ribityl)lumazine + 2 H2O + Orthophosphate (R04457, EC 2.5.1.78). Catalysed by 6,7-dimethyl-8-ribityllumazine synthase: ribH (BAPNAU_1448).
(7) 6,7-Dimethyl-8-(D-ribityl)lumazine <=> Riboflavin. 2 6,7-Dimethyl-8-(D-ribityl)lumazine <=> Riboflavin + 5-Amino-6-(1-D-ribitylamino)uracil (R00066, EC 2.5.1.9). Catalysed by riboflavin synthase: ribE (BAPNAU_1446).
(8) Riboflavin <=> FMN. ATP + Riboflavin <=> ADP + FMN (R00549, EC 2.7.1.26). Catalysed by riboflavin kinase / FMN adenylyltransferase: ribC (BAPNAU_2100).
(9) FMN <=> FAD. ATP + FMN <=> Diphosphate + FAD (R00161, EC 2.7.7.2). Catalysed by riboflavin kinase / FMN adenylyltransferase: ribC.

Reaction sequence 4:
(1) Chorismate <=> Isochorismate (R01717, EC 5.4.4.2). Catalysed by isochorismate synthase: dhbC (BAPNAU_3083); menaquinone-specific isochorismate synthase: menF (BAPNAU_2948).
(2) Isochorismate <=> 2-Succinyl-5-enolpyruvyl-6-hydroxy-3-cyclohexene-1-carboxylate. Isochorismate + 2-Oxoglutarate <=> 2-Succinyl-5-enolpyruvyl-6-hydroxy-3-cyclohexene-1-carboxylate + CO2 (R08165, EC 2.2.1.9). Catalysed by 2-succinyl-5-enolpyruvyl-6-hydroxy-3-cyclohexene-1-carboxylate synthase: menD (BAPNAU_2947).
(3) 2-Succinyl-5-enolpyruvyl-6-hydroxy-3-cyclohexene-1-carboxylate <=> (1R,6R)-6-Hydroxy-2-succinylcyclohexa-2,4-diene-1-carboxylate. 2-Succinyl-5-enolpyruvyl-6-hydroxy-3-cyclohexene-1-carboxylate <=> (1R,6R)-6-Hydroxy-2-succinylcyclohexa-2,4-diene-1-carboxylate + Pyruvate (R08166, EC 4.2.99.20). Catalysed by 2-succinyl-6-hydroxy-2,4-cyclohexadiene-1-carboxylate synthase: ytxM (BAPNAU_2946).
(4) (1R,6R)-6-Hydroxy-2-succinylcyclohexa-2,4-diene-1-carboxylate <=> 2-Succinylbenzoate. 2-Succinylbenzoate + H2O <=> (1R,6R)-6-Hydroxy-2-succinylcyclohexa-2,4-diene-1-carboxylate (R04031, EC 4.2.1.113). Catalysed by o-succinylbenzoate synthase: menC (BAPNAU_2943).
(5) 2-Succinylbenzoate <=> 2-Succinylbenzoyl-CoA. ATP + 2-Succinylbenzoate + CoA <=> AMP + Diphosphate + 2-Succinylbenzoyl-CoA (R04030, EC 6.2.1.26). Catalysed by o-succinylbenzoate---CoA ligase: menE (BAPNAU_2944).
(6) 2-Succinylbenzoyl-CoA <=> 1,4-Dihydroxy-2-naphthoyl-CoA. 2-Succinylbenzoyl-CoA <=> 1,4-Dihydroxy-2-naphthoyl-CoA + H2O (R07263, EC 4.1.3.36). Catalysed by naphthoate synthase: menB (BAPNAU_2945).
(7) 1,4-Dihydroxy-2-naphthoyl-CoA <=> 1,4-Dihydroxy-2-naphthoate. 1,4-Dihydroxy-2-naphthoyl-CoA + H2O <=> 1,4-Dihydroxy-2-naphthoate + CoA (R07262, EC 3.1.2.28). Catalysed by 1,4-dihydroxy-2-naphthoyl-CoA hydrolase: BAPNAU_3053.
(8) 1,4-Dihydroxy-2-naphthoate + all-trans-Polyprenyl diphosphate <=> Demethylmenaquinol. all-trans-Polyprenyl diphosphate + 1,4-Dihydroxy-2-naphthoate <=> Demethylmenaquinol + Diphosphate + CO2 (R10757, EC 2.5.1.74). Catalysed by 1,4-dihydroxy-2-naphthoate polyprenyltransferase: menA (BAPNAU_3765).
(9) Demethylmenaquinol <=> Menaquinol. Demethylmenaquinol + S-Adenosyl-L-methionine <=> Menaquinol + S-Adenosyl-L-homocysteine (R09736, EC 2.1.1.163). Catalysed by demethylmenaquinone methyltransferase / 2-methoxy-6-polyprenyl-1,4-benzoquinol methylase: ubiE (BAPNAU_1496).

Reaction sequence 5:
(1) D-Glyceraldehyde 3-phosphate + Pyruvate <=> 1-Deoxy-D-xylulose 5-phosphate. Pyruvate + D-Glyceraldehyde 3-phosphate <=> 1-Deoxy-D-xylulose 5-phosphate + CO2 (R05636, EC 2.2.1.7). Catalysed by 1-deoxy-D-xylulose-5-phosphate synthase: dxs (BAPNAU_1322).
(2) 1-Deoxy-D-xylulose 5-phosphate <=> 2-C-Methyl-D-erythritol 4-phosphate. 2-C-Methyl-D-erythritol 4-phosphate + NADP+ <=> 1-Deoxy-D-xylulose 5-phosphate + NADPH + H+ (R05688, EC 1.1.1.267). Catalysed by 1-deoxy-D-xylulose-5-phosphate reductoisomerase: dxr (BAPNAU_2112).
(3) 2-C-Methyl-D-erythritol 4-phosphate <=> 4-(Cytidine 5'-diphospho)-2-C-methyl-D-erythritol. 2-C-Methyl-D-erythritol 4-phosphate + CTP <=> 4-(Cytidine 5'-diphospho)-2-C-methyl-D-erythritol + Diphosphate (R05633, EC 2.7.7.60). Catalysed by 2-C-methyl-D-erythritol 4-phosphate cytidylyltransferase: ispD (BAPNAU_0089).
(4) 4-(Cytidine 5'-diphospho)-2-C-methyl-D-erythritol <=> 2-Phospho-4-(cytidine 5'-diphospho)-2-C-methyl-D-erythritol. 4-(Cytidine 5'-diphospho)-2-C-methyl-D-erythritol + ATP <=> 2-Phospho-4-(cytidine 5'-diphospho)-2-C-methyl-D-erythritol + ADP (R05634, EC 2.7.1.148). Catalysed by 4-diphosphocytidyl-2-C-methyl-D-erythritol kinase: ipk (BAPNAU_0046).
(5) 2-Phospho-4-(cytidine 5'-diphospho)-2-C-methyl-D-erythritol <=> 2-C-Methyl-D-erythritol 2,4-cyclodiphosphate. 2-Phospho-4-(cytidine 5'-diphospho)-2-C-methyl-D-erythritol <=> 2-C-Methyl-D-erythritol 2,4-cyclodiphosphate + CMP (R05637, EC 4.6.1.12). Catalysed by 2-C-methyl-D-erythritol 2,4-cyclodiphosphate synthase: ispF (BAPNAU_0090).
(6) 2-C-Methyl-D-erythritol 2,4-cyclodiphosphate <=> 1-Hydroxy-2-methyl-2-butenyl 4-diphosphate. 2-C-Methyl-D-erythritol 2,4-cyclodiphosphate + 2 Reduced ferredoxin <=> 1-Hydroxy-2-methyl-2-butenyl 4-diphosphate + H2O + 2 Oxidized ferredoxin (R08689, EC 1.17.7.1). Catalysed by (E)-4-hydroxy-3-methylbut-2-enyl-diphosphate synthase: ispG (BAPNAU_1245). Alternatively: 1-Hydroxy-2-methyl-2-butenyl 4-diphosphate + H2O + Oxidized flavodoxin <=> 2-C-Methyl-D-erythritol 2,4-cyclodiphosphate + Reduced flavodoxin (R10859, EC 1.17.7.3). Catalysed by (E)-4-hydroxy-3-methylbut-2-enyl-diphosphate synthase: ispG.
(7) 1-Hydroxy-2-methyl-2-butenyl 4-diphosphate <=> Isopentenyl diphosphate. 1-Hydroxy-2-methyl-2-butenyl 4-diphosphate + 2 Reduced ferredoxin + 2 H+ <=> Isopentenyl diphosphate + 2 Oxidized ferredoxin + H2O (R05884, EC 1.17.7.4). Catalysed by 4-hydroxy-3-methylbut-2-en-1-yl diphosphate reductase: ispH (BAPNAU_1236).
(8) Isopentenyl diphosphate <=> Dimethylallyl diphosphate (R01123, EC 5.3.3.2). Catalysed by isopentenyl-diphosphate Delta-isomerase: fni (BAPNAU_1484).

Reaction sequence 6:
(1) L-Glutamyl-tRNA(Glu) <=> (S)-4-Amino-5-oxopentanoate. L-Glutamyl-tRNA(Glu) + NADPH + H+ <=> (S)-4-Amino-5-oxopentanoate + tRNA(Glu) + NADP+ (R04109, EC 1.2.1.70). Catalysed by glutamyl-tRNA reductase: hemA (BAPNAU_1035).
(2) (S)-4-Amino-5-oxopentanoate <=> 5-Aminolevulinate. 5-Aminolevulinate <=> (S)-4-Amino-5-oxopentanoate (R02272, EC 5.4.3.8). Catalysed by glutamate-1-semialdehyde 2,1-aminomutase: gsaB (BAPNAU_0811), hemL (BAPNAU_1040).
(3) 5-Aminolevulinate <=> Porphobilinogen. 2 5-Aminolevulinate <=> Porphobilinogen + 2 H2O (R00036, EC 4.2.1.24). Catalysed by porphobilinogen synthase: hemB (BAPNAU_1039).
(4) Porphobilinogen <=> Hydroxymethylbilane. 4 Porphobilinogen + H2O <=> Hydroxymethylbilane + 4 Ammonia (R00084, EC 2.5.1.61). Catalysed by hydroxymethylbilane synthase: hemC (BAPNAU_1037).
(5) Hydroxymethylbilane <=> Uroporphyrinogen III. Hydroxymethylbilane <=> Uroporphyrinogen III + H2O (R03165, EC 4.2.1.75). Catalysed by uroporphyrinogen-III synthase: hemD1 (BAPNAU_1038), hemD3 (BAPNAU_2559); uroporphyrinogen III methyltransferase / synthase: nasF (BAPNAU_0292).
(6) Uroporphyrinogen III <=> Precorrin 2. 2 S-Adenosyl-L-methionine + Uroporphyrinogen III <=> 2 S-Adenosyl-L-homocysteine + Precorrin 2 (R03194, EC 2.1.1.107). Catalysed by uroporphyrin-III C-methyltransferase: cysG (BAPNAU_2209); uroporphyrinogen III methyltransferase / synthase: nasF.
(7) Precorrin 2 <=> Sirohydrochlorin. Precorrin 2 + NAD+ <=> Sirohydrochlorin + NADH + H+ (R03947, EC 1.3.1.76). Catalysed by precorrin-2 dehydrogenase: ylnF (BAPNAU_2207).
(8) Sirohydrochlorin <=> Siroheme. Siroheme + 2 H+ <=> Fe2+ + Sirohydrochlorin (R02864, EC 4.99.1.4). Catalysed by sirohydrochlorin ferrochelatase: sirB (BAPNAU_2208).

Reaction sequence 7:
(1) Phosphoenolpyruvate + D-Erythrose 4-phosphate <=> 2-Dehydro-3-deoxy-D-arabino-heptonate 7-phosphate. Phosphoenolpyruvate + D-Erythrose 4-phosphate + H2O <=> 2-Dehydro-3-deoxy-D-arabino-heptonate 7-phosphate + Orthophosphate (R01826, EC 2.5.1.54). Catalysed by 3-deoxy-7-phosphoheptulonate synthase / chorismate mutase: aroA (BAPNAU_0868).
(2) 2-Dehydro-3-deoxy-D-arabino-heptonate 7-phosphate <=> 3-Dehydroquinate. 2-Dehydro-3-deoxy-D-arabino-heptonate 7-phosphate <=> 3-Dehydroquinate + Orthophosphate (R03083, EC 4.2.3.4). Catalysed by 3-dehydroquinate synthase: aroB (BAPNAU_1501).
(3) 3-Dehydroquinate <=> 3-Dehydroshikimate. 3-Dehydroquinate <=> 3-Dehydroshikimate + H2O (R03084, EC 4.2.1.10). Catalysed by 3-dehydroquinate dehydratase I: aroD (BAPNAU_0735).
(4) 3-Dehydroshikimate <=> Shikimate. Shikimate + NADP+ <=> 3-Dehydroshikimate + NADPH + H+ (R02413, EC 1.1.1.25). Catalysed by shikimate dehydrogenase: aroE3 (BAPNAU_1183).
(5) Shikimate <=> Shikimate 3-phosphate. ATP + Shikimate <=> ADP + Shikimate 3-phosphate (R02412, EC 2.7.1.71). Catalysed by shikimate kinase: aroK1 (BAPNAU_0282).
(6) Shikimate 3-phosphate <=> 5-O-(1-Carboxyvinyl)-3-phosphoshikimate. Phosphoenolpyruvate + Shikimate 3-phosphate <=> Orthophosphate + 5-O-(1-Carboxyvinyl)-3-phosphoshikimate (R03460, EC 2.5.1.19). Catalysed by 3-phosphoshikimate 1-carboxyvinyltransferase: aroE5 (BAPNAU_1511).
(7) 5-O-(1-Carboxyvinyl)-3-phosphoshikimate <=> Chorismate. 5-O-(1-Carboxyvinyl)-3-phosphoshikimate <=> Chorismate + Orthophosphate (R01714, EC 4.2.3.5). Catalysed by chorismate synthase: aroF (BAPNAU_1500).

Reaction sequence 8:
(1) L-Aspartate <=> 4-Phospho-L-aspartate. ATP + L-Aspartate <=> ADP + 4-Phospho-L-aspartate (R00480, EC 2.7.2.4). Catalysed by aspartate kinase: yclM (BAPNAU_0345), lysC (BAPNAU_0999), dapG (BAPNAU_2091).
(2) 4-Phospho-L-aspartate <=> L-Aspartate 4-semialdehyde. L-Aspartate 4-semialdehyde + Orthophosphate + NADP+ <=> 4-Phospho-L-aspartate + NADPH + H+ (R02291, EC 1.2.1.11). Catalysed by aspartate-semialdehyde dehydrogenase: asd (BAPNAU_2092).
(3) L-Aspartate 4-semialdehyde <=> L-Homoserine. L-Homoserine + NAD+ <=> L-Aspartate 4-semialdehyde + NADH + H+ (R01773, EC 1.1.1.3). Catalysed by homoserine dehydrogenase: hom (BAPNAU_3117). Alternatively: L-Homoserine + NADP+ <=> L-Aspartate 4-semialdehyde + NADPH + H+ (R01775, EC 1.1.1.3). Catalysed by homoserine dehydrogenase: hom.
(4) L-Homoserine <=> O-Phospho-L-homoserine. ATP + L-Homoserine <=> ADP + O-Phospho-L-homoserine (R01771, EC 2.7.1.39). Catalysed by homoserine kinase: thrB (BAPNAU_3115).
(5) O-Phospho-L-homoserine <=> L-Threonine. O-Phospho-L-homoserine + H2O <=> L-Threonine + Orthophosphate (R01466, EC 4.2.3.1). Catalysed by threonine synthase: thrC (BAPNAU_3116).

Reaction sequence 9 (genes listed for only part of it):
(1) Prephenate <=> 3-[(4R)-4-Hydroxycyclohexa-1,5-dien-1-yl]-2-oxopropanoate. Prephenate <=> 3-[(4R)-4-Hydroxycyclohexa-1,5-dien-1-yl]-2-oxopropanoate + CO2 (R10934, EC 4.1.1.100). Catalysed by prephenate decarboxylase: bacA (BAPNAU_3689).
(2) 3-[(4R)-4-Hydroxycyclohexa-1,5-dien-1-yl]-2-oxopropanoate <=> 3-[(1E,4R)-4-Hydroxycyclohex-2-en-1-ylidene]-2-oxopropanoate (R11065, EC 5.3.3.19). Catalysed by 3-[(4R)-4-hydroxycyclohexa-1,5-dien-1-yl]-2-oxopropanoate isomerase: bacB (BAPNAU_3688).
(3) 3-[(1E,4R)-4-Hydroxycyclohex-2-en-1-ylidene]-2-oxopropanoate => (3E)-3-[(1R,5R,6S)-5-Hydroxy-7-oxabicyclo[4.1.0]heptan-2-ylidene]-2-oxopropanoate. Reaction R11066. No gene is listed for this step.
(4) (3E)-3-[(1R,5R,6S)-5-Hydroxy-7-oxabicyclo[4.1.0]heptan-2-ylidene]-2-oxopropanoate <=> 3-[(1R,2S,5R,6S)-5-Hydroxy-7-oxabicyclo[4.1.0]heptan-2-yl]-2-oxopropanoate. (3E)-3-[(1R,5R,6S)-5-Hydroxy-7-oxabicyclo[4.1.0]heptan-2-ylidene]-2-oxopropanoate + NADH + H+ <=> 3-[(1R,2S,5R,6S)-5-Hydroxy-7-oxabicyclo[4.1.0]heptan-2-yl]-2-oxopropanoate + NAD+ (R11067). Catalysed by bacilysin biosynthesis oxidoreductase BacG: ywfH (BAPNAU_3683).
(5) 3-[(1R,2S,5R,6S)-5-Hydroxy-7-oxabicyclo[4.1.0]heptan-2-yl]-2-oxopropanoate <=> L-Dihydroanticapsin. 3-[(1R,2S,5R,6S)-5-Hydroxy-7-oxabicyclo[4.1.0]heptan-2-yl]-2-oxopropanoate + L-Phenylalanine <=> L-Dihydroanticapsin + Phenylpyruvate (R11068). Catalysed by bacilysin biosynthesis transaminase BacF: ywfG (BAPNAU_3684).
(6) L-Dihydroanticapsin <=> L-Anticapsin. L-Dihydroanticapsin + NAD+ <=> L-Anticapsin + NADH + H+ (R10917, EC 1.1.1.385). Catalysed by dihydroanticapsin dehydrogenase: bacC (BAPNAU_3687).
(7) L-Anticapsin <=> Bacilysin. L-Anticapsin + L-Alanine + ATP <=> Bacilysin + Orthophosphate + ADP (R11064, EC 6.3.2.49). Catalysed by L-alanine-L-anticapsin ligase: bacD (BAPNAU_3686).

Reaction sequence 10:
(1) L-Valine <=> 3-Methyl-2-oxobutanoic acid. Reaction R01214 (ybgE, ywaA), as in step 5 of reaction sequence 1.
(2) 3-Methyl-2-oxobutanoic acid <=> 2-Dehydropantoate. 5,10-Methylenetetrahydrofolate + 3-Methyl-2-oxobutanoic acid + H2O <=> Tetrahydrofolate + 2-Dehydropantoate (R01226, EC 2.1.2.11). Catalysed by 3-methyl-2-oxobutanoate hydroxymethyltransferase: panB (BAPNAU_1529).
(3) 2-Dehydropantoate <=> (R)-Pantoate. (R)-Pantoate + NADP+ <=> 2-Dehydropantoate + NADPH + H+ (R02472, EC 1.1.1.169). Catalysed by 2-dehydropantoate 2-reductase: ylbQ (BAPNAU_2256), ykpB (BAPNAU_2339), panE (BAPNAU_3183).
(4) New starting compound: L-Aspartate <=> beta-Alanine. L-Aspartate <=> beta-Alanine + CO2 (R00489, EC 4.1.1.11). Catalysed by aspartate 1-decarboxylase: panD (BAPNAU_1531).
(5) (R)-Pantoate + beta-Alanine <=> Pantothenate. ATP + (R)-Pantoate + beta-Alanine <=> AMP + Diphosphate + Pantothenate (R02473, EC 6.3.2.1). Catalysed by pantoate--beta-alanine ligase: panC (BAPNAU_1530).

Reaction sequence 11:
(1) 3-Methyl-2-oxobutanoic acid + Acetyl-CoA <=> alpha-Isopropylmalate. alpha-Isopropylmalate + CoA <=> Acetyl-CoA + 3-Methyl-2-oxobutanoic acid + H2O (R01213, EC 2.3.3.13). Catalysed by 2-isopropylmalate synthase: leuA (BAPNAU_1024).
(2) alpha-Isopropylmalate <=> (2R,3S)-3-Isopropylmalate. alpha-Isopropylmalate <=> 2-Isopropylmaleate + H2O (R03968, EC 4.2.1.33). Catalysed by 3-isopropylmalate/(R)-2-methylmalate dehydratase large subunit: leuC (BAPNAU_1026); 3-isopropylmalate/(R)-2-methylmalate dehydratase small subunit: leuD (BAPNAU_1027). Then: (2R,3S)-3-Isopropylmalate <=> 2-Isopropylmaleate + H2O (R04001, EC 4.2.1.33). Catalysed by 3-isopropylmalate/(R)-2-methylmalate dehydratase large subunit: leuC; 3-isopropylmalate/(R)-2-methylmalate dehydratase small subunit: leuD.
(3) (2R,3S)-3-Isopropylmalate => 4-Methyl-2-oxopentanoate. (2R,3S)-3-Isopropylmalate + NAD+ <=> (2S)-2-Isopropyl-3-oxosuccinate + NADH + H+ (R04426, EC 1.1.1.85). Catalysed by 3-isopropylmalate dehydrogenase: leuB (BAPNAU_1025). Then: 4-Methyl-2-oxopentanoate + CO2 <=> (2S)-2-Isopropyl-3-oxosuccinate (R01652). Non-enzymatic.

Reaction sequence 12:
(1) D-Glucose 1-phosphate <=> dTDP-glucose. dTTP + D-Glucose 1-phosphate <=> Diphosphate + dTDP-glucose (R02328, EC 2.7.7.24). Catalysed by glucose-1-phosphate thymidylyltransferase: spsI (BAPNAU_3704).
(2) dTDP-glucose <=> dTDP-4-oxo-6-deoxy-D-glucose. dTDP-glucose <=> dTDP-4-oxo-6-deoxy-D-glucose + H2O (R06513, EC 4.2.1.46). Catalysed by dTDP-glucose 4,6-dehydratase: spsJ (BAPNAU_3703).
(3) dTDP-4-oxo-6-deoxy-D-glucose <=> dTDP-4-dehydro-beta-L-rhamnose (R06514, EC 5.1.3.13). Catalysed by dTDP-4-dehydrorhamnose 3,5-epimerase: spsL (BAPNAU_3701).
(4) dTDP-4-dehydro-beta-L-rhamnose <=> dTDP-L-rhamnose. dTDP-L-rhamnose + NADP+ <=> dTDP-4-dehydro-beta-L-rhamnose + NADPH + H+ (R02777, EC 1.1.1.133). Catalysed by dTDP-4-dehydrorhamnose reductase: spsK (BAPNAU_3702).

Reaction sequence 13:
(1) Dimethylallyl diphosphate + Isopentenyl diphosphate <=> Geranyl diphosphate. Dimethylallyl diphosphate + Isopentenyl diphosphate <=> Diphosphate + Geranyl diphosphate (R01658, EC 2.5.1.1). Catalysed by geranylgeranyl diphosphate synthase, type II: yqiD (BAPNAU_1321).
(2) Geranyl diphosphate + Isopentenyl diphosphate <=> trans,trans-Farnesyl diphosphate. Geranyl diphosphate + Isopentenyl diphosphate <=> Diphosphate + trans,trans-Farnesyl diphosphate (R02003, EC 2.5.1.10). Catalysed by geranylgeranyl diphosphate synthase, type II: yqiD.
(3) trans,trans-Farnesyl diphosphate + Isopentenyl diphosphate <=> Geranylgeranyl diphosphate. trans,trans-Farnesyl diphosphate + Isopentenyl diphosphate <=> Diphosphate + Geranylgeranyl diphosphate (R02061, EC 2.5.1.29). Catalysed by geranylgeranyl diphosphate synthase, type II: yqiD.

Reaction sequence 14:
(1) L-Serine <=> O-Acetyl-L-serine. L-Serine + Acetyl-CoA <=> O-Acetyl-L-serine + CoA (R00586, EC 2.3.1.30). Catalysed by serine O-acetyltransferase: cysE (BAPNAU_0092).
(2) O-Acetyl-L-serine + Hydrogen sulfide <=> L-Cysteine. O-Acetyl-L-serine + Hydrogen sulfide <=> L-Cysteine + Acetate (R00897, EC 2.5.1.47). Catalysed by cysteine synthase: cysK (BAPNAU_0073), ytkP (BAPNAU_2874).

Reaction sequence 15 (genes listed for only part of it):
(1) L-Glutamate <=> L-Glutamyl-tRNA(Glu). Reaction R05578. No gene is listed for this step.
(2) L-Glutamyl-tRNA(Glu) <=> (S)-4-Amino-5-oxopentanoate. Reaction R04109 (hemA), as in step 1 of reaction sequence 6.
(3) (S)-4-Amino-5-oxopentanoate <=> 5-Aminolevulinate. Reaction R02272 (gsaB, hemL), as in step 2 of reaction sequence 6.
(4) 5-Aminolevulinate <=> Porphobilinogen. Reaction R00036 (hemB), as in step 3 of reaction sequence 6.
(5) Porphobilinogen <=> Hydroxymethylbilane. Reaction R00084 (hemC), as in step 4 of reaction sequence 6.
(6) Hydroxymethylbilane <=> Uroporphyrinogen III. Reaction R03165 (hemD1, hemD3, nasF), as in step 5 of reaction sequence 6.
(7) Uroporphyrinogen III <=> Coproporphyrinogen III. Uroporphyrinogen III <=> Coproporphyrinogen III + 4 CO2 (R03197, EC 4.1.1.37). Catalysed by uroporphyrinogen decarboxylase: hemE (BAPNAU_2764).
(8) Coproporphyrinogen III <=> Protoporphyrinogen IX. Coproporphyrinogen III + 2 S-Adenosyl-L-methionine <=> Protoporphyrinogen IX + 2 CO2 + 2 L-Methionine + 2 5'-Deoxyadenosine (R06895, EC 1.3.98.3). Catalysed by oxygen-independent coproporphyrinogen III oxidase: hemN1 (BAPNAU_1201), hemN3 (BAPNAU_2796).
(9) Protoporphyrinogen IX <=> Protoporphyrin. Protoporphyrinogen IX + 3 Oxygen <=> Protoporphyrin + 3 Hydrogen peroxide (R03222, EC 1.3.3.4). Catalysed by protoporphyrinogen/coproporphyrinogen III oxidase: hemY2 (BAPNAU_2762).
(10) Protoporphyrin <=> Heme. Protoporphyrin + Fe2+ <=> Heme + 2 H+ (R00310, EC 4.98.1.1). Catalysed by protoporphyrin/coproporphyrin ferrochelatase: hemH (BAPNAU_2763).

Reaction sequence 16:
(1) L-Aspartate <=> 4-Phospho-L-aspartate. Reaction R00480 (yclM, lysC, dapG), as in step 1 of reaction sequence 8.
(2) 4-Phospho-L-aspartate <=> L-Aspartate 4-semialdehyde. Reaction R02291 (asd), as in step 2 of reaction sequence 8.
(3) L-Aspartate 4-semialdehyde <=> (2S,4S)-4-Hydroxy-2,3,4,5-tetrahydrodipicolinate. L-Aspartate 4-semialdehyde + Pyruvate <=> (2S,4S)-4-Hydroxy-2,3,4,5-tetrahydrodipicolinate + H2O (R10147, EC 4.3.3.7). Catalysed by 4-hydroxy-tetrahydrodipicolinate synthase: dapA1 (BAPNAU_0496), dapA3 (BAPNAU_2090).

Name of this pathway: Biosynthesis of secondary metabolites - Bacillus velezensis NAU-B3
KEGG pathway bamb01110
Class: Pathway map
